One subsystem of AGORA2 Salmonella enterica subsp enterica serovar Enteritidis str CDC 2010K 1444, a genome-scale metabolic model of Salmonella enterica subsp enterica serovar Enteritidis str CDC 2010K 1444, version 2.01: 18 reactions and 7 genes.

- L-alanyl-L-aspartate + Water <-> L-alanine + L-aspartate in the cytosol. Hydrolysis of L-alanyl-L-aspartate (EC 3.4.11.23), encoded by SEEE1444_RS27895 or SEEE1444_RS29320 or SEEE1444_RS40735 or SEEE1444_RS29630 or SEEE1444_RS40010 or SEEE1444_RS32980 or (SEEE1444_RS24635 or SEEE1444_RS40010).
- L-alanyl-L-glutamine + Water <-> L-alanine + L-glutamine in the cytosol. Hydrolysis of L-alanyl-L-glutamine (EC 3.4.11.23), encoded by SEEE1444_RS27895 or SEEE1444_RS29320 or SEEE1444_RS40735 or SEEE1444_RS29630 or SEEE1444_RS40010 or SEEE1444_RS32980 or (SEEE1444_RS24635 or SEEE1444_RS40010).
- L-alanyl-L-glutamate + Water <-> L-alanine + L-glutamate in the cytosol. Hydrolysis of L-alanyl-L-glutamate (EC 3.4.11.23), encoded by SEEE1444_RS27895 or SEEE1444_RS29320 or SEEE1444_RS40735 or SEEE1444_RS29630 or SEEE1444_RS40010 or SEEE1444_RS32980 or (SEEE1444_RS24635 or SEEE1444_RS40010).
- L-alanylglycine + Water <-> L-alanine + Glycine in the cytosol. Hydrolysis of L-alanylglycine (EC 3.4.11.23), encoded by SEEE1444_RS27895 or SEEE1444_RS29320 or SEEE1444_RS40735 or SEEE1444_RS29630 or SEEE1444_RS40010 or SEEE1444_RS32980 or (SEEE1444_RS24635 or SEEE1444_RS40010).
- L-alanyl-L-histidine + Water <-> L-alanine + L-histidine in the cytosol. Hydrolysis of L-alanyl-L-histidine (EC 3.4.11.23), encoded by SEEE1444_RS27895 or SEEE1444_RS29320 or SEEE1444_RS40735 or SEEE1444_RS29630 or SEEE1444_RS40010 or SEEE1444_RS32980 or (SEEE1444_RS24635 or SEEE1444_RS40010).
- L-alanyl-L-leucine + Water <-> L-alanine + L-leucine in the cytosol. Hydrolysis of L-alanyl-L-leucine (EC 3.4.11.23), encoded by SEEE1444_RS27895 or SEEE1444_RS29320 or SEEE1444_RS40735 or SEEE1444_RS29630 or SEEE1444_RS40010 or SEEE1444_RS32980 or (SEEE1444_RS40010 or SEEE1444_RS24635).
- L-alanyl-L-threonine + Water <-> L-alanine + L-threonine in the cytosol. Hydrolysis of L-alanyl-L-threonine (EC 3.4.11.23), encoded by SEEE1444_RS27895 or SEEE1444_RS29320 or SEEE1444_RS40735 or SEEE1444_RS29630 or SEEE1444_RS40010 or SEEE1444_RS32980 or (SEEE1444_RS40010 or SEEE1444_RS24635).
- Water + L-methionyl-L-alanine <-> L-alanine + L-methionine in the cytosol. Hydrolysis of L-methionyl-L-alanine (EC 3.4.11.23), encoded by SEEE1444_RS27895 or SEEE1444_RS29320 or SEEE1444_RS40735 or SEEE1444_RS29630 or SEEE1444_RS40010 or SEEE1444_RS32980 or (SEEE1444_RS40010 or SEEE1444_RS24635).
- Glycyl-L-methionine + Water <-> Glycine + L-methionine in the cytosol. Hydrolysis of Glycyl-L-methionine (EC 3.4.11.23), encoded by SEEE1444_RS27895 or SEEE1444_RS29320 or SEEE1444_RS40735 or SEEE1444_RS29630 or SEEE1444_RS40010 or SEEE1444_RS32980 or (SEEE1444_RS24635 or SEEE1444_RS40010).
- Glycyl-L-asparagine + Water <-> L-asparagine + Glycine in the cytosol. Hydrolysis of Glycyl-L-asparagine (EC 3.4.11.23), encoded by SEEE1444_RS27895 or SEEE1444_RS29320 or SEEE1444_RS40735 or SEEE1444_RS29630 or SEEE1444_RS40010 or SEEE1444_RS32980 or (SEEE1444_RS40010 or SEEE1444_RS24635).
- Glycyl-L-aspartate + Water <-> L-aspartate + Glycine in the cytosol. Hydrolysis of Glycyl-L-aspartate (EC 3.4.11.23), encoded by SEEE1444_RS27895 or SEEE1444_RS29320 or SEEE1444_RS40735 or SEEE1444_RS29630 or SEEE1444_RS40010 or SEEE1444_RS32980 or (SEEE1444_RS40010 or SEEE1444_RS24635).
- Glycyl-L-glutamine + Water <-> L-glutamine + Glycine in the cytosol. Hydrolysis of Glycyl-L-glutamine (EC 3.4.11.23), encoded by SEEE1444_RS27895 or SEEE1444_RS29320 or SEEE1444_RS40735 or SEEE1444_RS29630 or SEEE1444_RS40010 or SEEE1444_RS32980 or (SEEE1444_RS24635 or SEEE1444_RS40010).
- Glycyl-L-glutamate + Water <-> L-glutamate + Glycine in the cytosol. Hydrolysis of Glycyl-L-glutamate (EC 3.4.11.23), encoded by SEEE1444_RS27895 or SEEE1444_RS29320 or SEEE1444_RS40735 or SEEE1444_RS29630 or SEEE1444_RS40010 or SEEE1444_RS32980 or (SEEE1444_RS24635 or SEEE1444_RS40010).
- Glycylleucine + Water <-> Glycine + L-leucine in the cytosol. Hydrolysis of Glycylleucine (EC 3.4.11.2), encoded by SEEE1444_RS27895 or SEEE1444_RS29320 or SEEE1444_RS40735 or SEEE1444_RS29630 or SEEE1444_RS40010 or SEEE1444_RS32980 or (SEEE1444_RS40010 or SEEE1444_RS24635).
- Glycylphenylalanine + Water <-> Glycine + L-phenylalanine in the cytosol. Hydrolysis of Glycylphenylalanine (EC 3.4.11.2), encoded by SEEE1444_RS27895 or SEEE1444_RS29320 or SEEE1444_RS40735 or SEEE1444_RS29630 or SEEE1444_RS40010 or SEEE1444_RS32980 or (SEEE1444_RS24635 or SEEE1444_RS40010).
- Glycylproline + Water <-> Glycine + L-proline in the cytosol. Hydrolysis of Prolylglycine (EC 3.4.13.18), encoded by SEEE1444_RS27895 or SEEE1444_RS29320 or SEEE1444_RS40735 or SEEE1444_RS29630 or SEEE1444_RS40010 or SEEE1444_RS32980 or (SEEE1444_RS24635 or SEEE1444_RS40010).
- Glycyl-L-tyrosine + Water <-> Glycine + L-tyrosine in the cytosol. Hydrolysis of Glycyl-L-tyrosine (EC 3.4.11.23), encoded by SEEE1444_RS27895 or SEEE1444_RS29320 or SEEE1444_RS40735 or SEEE1444_RS29630 or SEEE1444_RS40010 or SEEE1444_RS32980 or (SEEE1444_RS40010 or SEEE1444_RS24635).
- Gly-Cys + Water -> L-cysteine + Glycine in the cytosol. Gly-Cys aminopeptidase, encoded by SEEE1444_RS27895 or SEEE1444_RS29320 or SEEE1444_RS40735 or SEEE1444_RS29630 or SEEE1444_RS40010 or SEEE1444_RS32980 or (SEEE1444_RS24635 or SEEE1444_RS40010).

Subsystem: Peptide metabolism